One subsystem of . (ModelSEED/MicrobiomeNotebooks), a genome-scale metabolic model of Hoylesella buccalis ATCC 35310: 7 reactions and 11 genes.
The model file names no subsystems; reactions are grouped by the subsystem or pathway that their identifiers have in BiGG, VMH, KEGG or MetaCyc, so a group may be only a fragment of its pathway.

1. rxn03397_c0, EC 2.1.1.201
   S-Adenosyl-L-methionine + 2-Octaprenyl-6-methoxy-1,4-benzoquinone -> S-Adenosyl-homocysteine + H+ + 2-Octaprenyl-3-methyl-6-methoxy-1,4-benzoquinone  (cytosol)
   Genes: NPJBCH_03765

2. L-Tyrosine:2-oxoglutarate aminotransferase, EC 2.6.1.1, 2.6.1.5, 2.6.1.57
   2-Oxoglutarate + L-Tyrosine <-> L-Glutamate + p-hydroxyphenylpyruvate  (cytosol)
   Genes: NPJBCH_03445 or NPJBCH_05595 or NPJBCH_07720 or NPJBCH_13405 or NPJBCH_05595 or NPJBCH_06875

3. Chorismate hydroxymutase, EC 5.4.4.2, 5.4.99.6
   Chorismate <-> Isochorismate  (cytosol)
   Genes: NPJBCH_13750 or NPJBCH_13750

4. 2-succinyl-5-enolpyruvyl-6-hydroxy-3-cyclohexene-1-carboxylate synthase, EC 2.2.1.9
   2-Oxoglutarate + H+ + Isochorismate -> CO2 + 2-Succinyl-5-enolpyruvyl-6-hydroxy-3-cyclohexene-1-carboxylate  (cytosol)
   Genes: NPJBCH_13755

5. (1R,6R)-6-hydroxy-2-succinylcyclohexa-2,4-diene-1-carboxylate hydrolyase (2-succinylbenzoate-forming), EC 4.2.1.113
   SHCHC -> H2O + Succinylbenzoate  (cytosol)
   Genes: NPJBCH_13770

6. O-Succinylbenzoate:CoA ligase (AMP-forming), EC 6.2.1.26
   ATP + CoA + Succinylbenzoate -> PPi + AMP + H+ + Succinylbenzoyl-CoA  (cytosol)
   Genes: NPJBCH_13775

7. 4-(2-carboxyphenyl)-4-oxobutanoyl-CoA dehydratase (cyclizing), EC 4.1.3.36
   H+ + Succinylbenzoyl-CoA -> H2O + 1,4-Dihydroxy-2-naphthoyl-CoA  (cytosol)
   Genes: NPJBCH_13760

Genes: NPJBCH_03765, NPJBCH_03445, NPJBCH_05595, NPJBCH_07720, NPJBCH_13405, NPJBCH_06875, NPJBCH_13755, NPJBCH_13760, NPJBCH_13775, NPJBCH_13750, NPJBCH_13770

Subsystem: Ubiquinone and other terpenoid-quinone biosynthesis